De Novo Triacylglycerol Biosynthesis TG(14:1(9Z)/20:1(11Z)/22:5(4Z,7Z,10Z,13Z,16Z)) (SMP0073368, PW074384)

Organism: Bos taurus
Category: Metabolic
Propagated by homology from PW021747

Reactions and transport
1. NADH + Dihydroxyacetone phosphate + Hydrogen Ion => NAD + Glycerol 3-phosphate; catalysed by Glycerol-3-phosphate dehydrogenase [NAD(+)], cytoplasmic (GPD1)
2. Myristoleoyl-CoA + Glycerol 3-phosphate => Coenzyme A + LPA(14:1(9Z)/0:0); catalysed by Dihydroxyacetone phosphate acyltransferase (GNPAT)
3. Transport: LPA(14:1(9Z)/0:0) [Mitochondrial Outer Membrane] => LPA(14:1(9Z)/0:0) [Endoplasmic Reticulum Membrane]
4. Gondoyl-CoA + LPA(14:1(9Z)/0:0) => Coenzyme A + PA(14:1(9Z)/20:1(11Z)); catalysed by 1-acyl-sn-glycerol-3-phosphate acyltransferase alpha (AGPAT1)
5. Water + PA(14:1(9Z)/20:1(11Z)) => DG(14:1(9Z)/20:1(11Z)/0:0) + Phosphate; catalysed by Lipin 1 (LPIN1)
6. DG(14:1(9Z)/20:1(11Z)/0:0) + Osbondoyl-CoA => Coenzyme A + TG(14:1(9Z)/20:1(11Z)/22:5(4Z,7Z,10Z,13Z,16Z)); catalysed by Diacylglycerol O-acyltransferase 1 (DGAT1)

Linked pathways
Glycolysis via Dihydroxyacetone phosphate

Proteins
Glycerol-3-phosphate dehydrogenase [NAD(+)], cytoplasmic (GPD1, Q5EA88); Dihydroxyacetone phosphate acyltransferase (GNPAT, A4IF87); Lipin 1 (LPIN1, E1BPE8); Diacylglycerol O-acyltransferase 1 (DGAT1, Q8MK44); 1-acyl-sn-glycerol-3-phosphate acyltransferase alpha (AGPAT1, Q95JH2)

Metabolites
Coenzyme A; DG(14:1(9Z)/20:1(11Z)/0:0); Dihydroxyacetone phosphate; Glycerol 3-phosphate; Gondoyl-CoA; Hydrogen Ion; LPA(14:1(9Z)/0:0); Myristoleoyl-CoA; NAD; NADH; Osbondoyl-CoA; PA(14:1(9Z)/20:1(11Z)); Phosphate; TG(14:1(9Z)/20:1(11Z)/22:5(4Z,7Z,10Z,13Z,16Z)); Water

Summary
A triglyceride (TG, triacylglycerol, TAG, or triacylglyceride) is an ester derived from glycerol and three fatty acids. Triglycerides are the main constituents of body fat in humans and other animals, as well as vegetable fat. They are also present in the blood to enable the bidirectional transference of adipose fat and blood glucose from the liver, and are a major component of human skin oils (Wikipedia). De novo biosynthesis of triglycerides is also known as the phosphatidic acid pathway, and it is mainly associated with the liver and adipose tissue. All membrane-localized enzymes are coloured dark green in the image. First, dihydroxyacetone phosphate (or glycerone phosphate) from glycolysis is used by the cytosolic enzyme glycerol-3-phosphate dehydrogenase [NAD(+)] to synthesize sn-glycerol 3-phosphate. Second, the mitochondrial outer membrane enzyme glycerol-3-phosphate acyltransferase esterifies an acyl-group to the sn-1 position of sn-glycerol 3-phosphate to form 1-acyl-sn-glycerol 3-phosphate (lysophosphatidic acid or LPA). The next three steps are localized to the endoplasmic reticulum membrane. The enzyme 1-acyl-sn-glycerol-3-phosphate acyltransferase converts LPA into phosphatidic acid (1,2-diacyl-sn-glycerol 3-phosphate) by esterifying an acyl-group to the sn-2 position of the glycerol backbone. Next, magnesium-dependent phosphatidate phosphatase catalyzes the conversion of phosphatidic acid into diacylglycerol. Last, the enzyme diacylglycerol O-acyltransferase synthesizes triacylglycerol from diacylglycerol and a fatty acyl-CoA.

References
PMID 8944226